Oxidative phosphorylation - Dehalococcoides mccartyi CG1
KEGG pathway dmx00190
Organism: Dehalococcoides mccartyi CG1 (Prokaryotes > Bacteria > Chloroflexota > Dehalococcoides)
Projected from a reference pathway through KEGG orthologs, so not all of it need apply to this organism.
Class: Metabolism > Energy metabolism

Reactions:
  Ubiquinone + NADH + H+ => Ubiquinol + NAD+. Ubiquinone + NADH + H+ + 4 H+ <=> Ubiquinol + NAD+ + 4 H+ (R11945, EC 7.1.1.2). Catalysed by NADH-quinone oxidoreductase subunit A: X792_04170; NADH-quinone oxidoreductase subunit B: X792_04175; NADH-quinone oxidoreductase subunit C: X792_04180; NADH-quinone oxidoreductase subunit D: X792_04185; NADH-quinone oxidoreductase subunit E: X792_00900, X792_02150, X792_03365, X792_04030; NADH-quinone oxidoreductase subunit F: X792_00905, X792_03370, X792_04035; NADH-quinone oxidoreductase subunit G: X792_00910; NADH-quinone oxidoreductase subunit H: X792_04190; NADH-quinone oxidoreductase subunit J: X792_04200; NADH-quinone oxidoreductase subunit L: X792_04210; NADH-quinone oxidoreductase subunit M: X792_04215; NADH-quinone oxidoreductase subunit N: X792_04220; NAD(P)H-quinone oxidoreductase subunit 4L: X792_04205; NAD(P)H-quinone oxidoreductase subunit I: X792_04195; bidirectional [NiFe] hydrogenase diaphorase subunit: X792_03375, X792_04040.

Other genes on the map:
  X792_02720: F0F1 ATP synthase subunit alpha [K02111; EC 7.1.2.2, 7.2.2.1]
  X792_02730: F0F1 ATP synthase subunit beta [K02112; EC 7.1.2.2, 7.2.2.1]
  X792_02725: F0F1 ATP synthase subunit gamma [K02115]
  X792_02715: F0F1 ATP synthase subunit delta [K02113]
  atpC (X792_02735): F0F1 ATP synthase subunit epsilon [K02114]
  X792_02700: ATP synthase F0 subunit A [K02108]
  X792_02710: ATP synthase subunit B [K02109]
  X792_02705: ATP synthase subunit C [K02110]
  X792_01760: inorganic pyrophosphatase [K01507; EC 3.6.1.1]

Modules complete in this genome:
  F-type ATPase, prokaryotes and chloroplasts (M00157)
